iLF517_blood.smbl (St659/SodalisFBAEvolution): Exchange and demand reactions
Organism: an organism or community that the file does not name
158 reactions.

Boundary reactions, extracellular space, leaves the system: (S)-Propane-1,2-diol; 1,5-Diaminopentane; Meso-2,6-Diaminoheptanedioate; 2-Dehydro-3-deoxy-D-gluconate; 2-keto-4-methylthiobutyrate; 3-hydroxycinnamic acid; 3-(3-hydroxy-phenyl)propionate; 4-Aminobutanoate; Acetate; Acetoacetate; Acetaldehyde; N-Acetyl-D-glucosamine; N-Acetyl-D-mannosamine; N-Acetylneuraminate; Adenine; Adenosine; 2-Oxoglutarate; D-Alanine; Allantoin; AMP C10H12N5O7P; D Arabinose C5H10O5; L-Arabinose; Biotin; Butyrate (n-C4:0); Cob(I)alamin; Chitin monomer C8H13NO5; Choline C5H14NO; Citrate; L-Carnitine; Cytosine; Cyanate; Cytidine; Deoxyadenosine; Deoxycytidine; Deoxyguanosine; Dihydroxyacetone; 4,5-dihydroxy-2,3-pentanedione; Deoxyinosine; Dimethyl sulfide; Dimethyl sulfoxide; Deoxyuridine; Ethanol; Formate; D-Fructose; L-Fucose; L-Fucose 1-phosphate; Fumarate; D-Glucose 6-phosphate; D-Galactose; D-Galactarate; D-Galactonate; Galactitol; D-Galacturonate; D-Glucosamine; Gamma-butyrobetaine; D-Glucose; D-Gluconate; D-Glucarate; D-Glucuronate; D-Glyceraldehyde; Glycine betaine; Glycerol; Glycerol 3-phosphate; Glycolate C2H3O3; Guanosine; Guanine; Hexadecanoate (n-C16:0); 4-hydroxy-5-methyl-3(2H)-furanone; Hypoxanthine; L-Idonate; Indole; Inosine; D-Lactate; L-Lactate; Lactose C12H22O11; L-Malate; Maltose C12H22O11; Maltohexaose; Maltopentaose; Maltotriose C18H32O16; Maltotetraose; D-Mannose; D-Mannose 6-phosphate; Melibiose C12H22O11; D-Methionine; D-Mannitol; Nicotinate; Nicotinamide adenine dinucleotide; Nicotinamide; NMN C11H14N2O8P; Nitrite; Nitrate; Octadecanoate (n-C18:0); (R)-Pantothenate; Phenylpropanoate; Putrescine; Pyruvate; Pyridoxal 5'-phosphate; D-Ribose; L-Rhamnose; D-Sorbitol; D-Serine; Spermidine; Succinate; Sucrose C12H22O11; L-tartrate; Thymidine C10H14N2O5; Trimethylamine; Trimethylamine N-oxide; Trehalose; Thiosulfate; Tetradecanoate (n-C14:0); Uracil; Urea CH4N2O; Uridine; Xanthine; Xanthosine; D-Xylose.

Boundary reactions, extracellular space, both ways: L-Alanine; L-Arginine; L-Asparagine; L-Aspartate; Calcium; CO2; Co2+; L-Cysteine; Fe2+; Fe3+; L-Glutamine; L-Glutamate; Glycine; H+; H2O; L-Histidine; L-Isoleucine; Potassium; L-Leucine; L-Lysine; L-Methionine; Magnesium; Manganese; Sodium; Ammonium; Nickel; O2; Ornithine; L-Phenylalanine; Phosphate; L-Proline; L-Serine; Sulfate; Taurine C2H7NO3S; Thiamin; L-Threonine; L-Tryptophan; L-Tyrosine; L-Valine; Zinc.